Histidine metabolism in Paenibacillus alvei DSM 29
Subsystem of AGORA 1.03 Paenibacillus alvei DSM 29, a genome-scale metabolic model of Paenibacillus alvei DSM 29. It holds 18 reactions and 27 genes.

1. ATP phosphoribosyltransferase, EC 2.4.2.17
   ATP + 5-Phospho-alpha-D-ribose 1-diphosphate => Diphosphate + 1-(5-Phosphoribosyl)-ATP  (cytosol)
   Genes: 1206781.3.peg.2167 or 1206781.3.peg.2168 or 1206781.3.peg.2172

2. phosphoribosyl-ATP pyrophosphatase, EC 3.6.1.31
   Water + 1-(5-Phosphoribosyl)-ATP => proton + Diphosphate + 1-(5-Phosphoribosyl)-AMP  (cytosol)
   Genes: g.25496.CDS.2283 and g.25496.CDS.2283

3. phosphoribosyl-AMP cyclohydrolase, EC 3.5.4.19
   Water + 1-(5-Phosphoribosyl)-AMP => 1-(5-Phosphoribosyl)-5-[(5-phosphoribosylamino)methylideneamino]imidazole-4-carboxamide  (cytosol)
   Genes: g.25496.CDS.2283 and g.25496.CDS.2283

4. 1-(5-phosphoribosyl)-5-[(5-phosphoribosylamino)methylideneamino)imidazole-4-carboxamide isomerase, EC 5.3.1.16
   1-(5-Phosphoribosyl)-5-[(5-phosphoribosylamino)methylideneamino]imidazole-4-carboxamide <=> 5-[(5-phospho-1-deoxyribulos-1-ylamino)methylideneamino]-1-(5-phosphoribosyl)imidazole-4-carboxamide  (cytosol)
   Genes: g.25496.CDS.2392

5. Imidazole-glycerol-3-phosphate synthase, EC 2.4.2.-, 4.1.3.-, 4.3.2.
   L-glutamine + 5-[(5-phospho-1-deoxyribulos-1-ylamino)methylideneamino]-1-(5-phosphoribosyl)imidazole-4-carboxamide => 5-Amino-1-(5-Phospho-D-ribosyl)imidazole-4-carboxamide + D-erythro-1-(Imidazol-4-yl)glycerol 3-phosphate + L-glutamate(1-) + proton  (cytosol)
   Genes: 1206781.3.peg.2171

6. imidazoleglycerol-phosphate dehydratase, EC 4.2.1.19
   D-erythro-1-(Imidazol-4-yl)glycerol 3-phosphate => Water + 3-(Imidazol-4-yl)-2-oxopropyl phosphate  (cytosol)
   Genes: 1206781.3.peg.2170

7. Histidinol-phosphate aminotransferase (EC 2.6.1.9)
   2-Oxoglutarate + L-Histidinol phosphate <=> L-glutamate(1-) + 3-(Imidazol-4-yl)-2-oxopropyl phosphate  (cytosol)
   Genes: 1206781.3.peg.2848 or 1206781.3.peg.3302 or 1206781.3.peg.867

8. histidinol-phosphatase, EC 3.1.3.15
   Water + L-Histidinol phosphate => L-Histidinol + hydrogenphosphate  (cytosol)
   Genes: 1206781.3.peg.5635

9. histidinol dehydrogenase, EC 1.1.1.23
   Water + L-Histidinol + 2 Nicotinamide adenine dinucleotide => 3 proton + L-histidine + 2 Nicotinamide adenine dinucleotide - reduced  (cytosol)
   Genes: 1206781.3.peg.2169 or 1206781.3.peg.2174

10. Histidase
   L-histidine => Ammonium + Urocanate  (cytosol)
   Genes: g.25496.CDS.1414

11. Urocanase, EC 4.2.1.49
   Water + Urocanate => 4-Imidazolone-5-propanoate  (cytosol)
   Genes: g.25496.CDS.1694

12. Imidazolonepropionase, EC 3.5.2, 3.5.2.7
   4-Imidazolone-5-propanoate + Water => N-Formimidoyl-L-glutamate + proton  (cytosol)
   Genes: g.25496.CDS.1833 or g.25496.CDS.1597

13. formimidoylglutamase, EC 3.5.3.8
   N-Formimidoyl-L-glutamate + Water + proton => Formamide + L-glutamate(1-)  (cytosol)
   Genes: g.25496.CDS.5340 or g.25496.CDS.541

14. Histidine Decarboxylase, EC 4.1.1.22, 4.1.1.28
   proton + L-histidine => carbon dioxide + histamium  (cytosol)
   Genes: g.25496.CDS.1316

15. L-histidinol:NAD+ oxidoreductase
   L-Histidinol + Nicotinamide adenine dinucleotide <=> proton + L-Histidinal + Nicotinamide adenine dinucleotide - reduced  (cytosol)
   Genes: g.25496.CDS.2315 or g.25496.CDS.2315

16. L-histidinal:NAD+ oxidoreductase
   Water + L-Histidinal + Nicotinamide adenine dinucleotide => 2 proton + L-histidine + Nicotinamide adenine dinucleotide - reduced  (cytosol)
   Genes: g.25496.CDS.2315 or g.25496.CDS.2315

17. Imidazole Acetaldeyde Dehydrogenase, EC 1.2.1.3
   Water + imidazole-4-acetaldehyde + Nicotinamide adenine dinucleotide => 2 proton + imidazol-4-ylacetate + Nicotinamide adenine dinucleotide - reduced  (cytosol)
   Genes: g.25496.CDS.41 or g.25496.CDS.514 or g.25496.CDS.56 or g.25496.CDS.3229 or g.25496.CDS.5665

18. iad[c] amidohydrolase
   Water + Indole-3-acetamide => indole-3-acetate + Ammonium  (cytosol)
   Genes: g.25496.CDS.2964